One subsystem of SRR9274918.asm1 (Gibbons-Lab/2021_microbiome_course_data), a genome-scale metabolic model of an organism or community that the file does not name: 44 reactions and 37 genes.
The model file names no subsystems; reactions are grouped by the subsystem or pathway that their identifiers have in BiGG, VMH, KEGG or MetaCyc, so a group may be only a fragment of its pathway.

1. Copper (Cu+2) ABC transporter (periplasm), EC 3.6.3.4
   ATP [cytosol] + Copper [cytosol] + H2O [cytosol] -> ADP [cytosol] + Copper [periplasm] + H+ [cytosol] + Phosphate [cytosol]
   Genes: k141_35_63 or k141_80_4
   Rhea 10376, 10377; MetaNetX MNXR96950

2. Iron (II) transport via ABC system (periplasm)
   ATP [cytosol] + Fe2+ [periplasm] + H2O [cytosol] -> ADP [cytosol] + Fe2+ [cytosol] + H+ [cytosol] + Phosphate [cytosol]
   Genes: k141_111_70 or k141_18_19
   MetaNetX MNXR99504

3. Iron (II) transport in via proton symport (periplasm)
   Fe2+ [periplasm] + H+ [periplasm] -> Fe2+ [cytosol] + H+ [cytosol]
   Genes: k141_97_37
   Rhea 29579, 29580; MetaNetX MNXR99501

4. Iron transport from ferric-dicitrate via ABC system (periplasm)
   ATP [cytosol] + Fe(III)dicitrate [periplasm] + H2O [cytosol] -> ADP [cytosol] + 2 Citrate [cytosol] + Iron (Fe3+) [cytosol] + H+ [cytosol] + Phosphate [cytosol]
   Genes: k141_16_34 or k141_91_1 or k141_93_41
   MetaNetX MNXR99508

5. Iron (III) transport via ABC system (periplasm to cytoplasm), EC 3.6.3.30
   ATP [cytosol] + Iron (Fe3+) [periplasm] + H2O [cytosol] -> ADP [cytosol] + Iron (Fe3+) [cytosol] + H+ [cytosol] + Phosphate [cytosol]
   Genes: k141_98_67
   Rhea 12332, 12333; MetaNetX MNXR99525

6. Fe-enterobactin transport via ABC system (periplasm), EC 3.6.3.34
   ATP [cytosol] + Fe-enterobactin [periplasm] + H2O [cytosol] -> ADP [cytosol] + Fe-enterobactin [cytosol] + H+ [cytosol] + Phosphate [cytosol]
   MetaNetX MNXR99546

7. Fe-enterobactin reduction (Fe(III)-unloading)
   Flavin adenine dinucleotide reduced + 2 Fe-enterobactin -> 2 Enterochelin + Flavin adenine dinucleotide oxidized + 2 Fe2+ + 2 H+  (cytosol)
   MetaNetX MNXR99543

8. Enterochelin transport (secretion periplasm)
   Enterochelin [periplasm] + H+ [periplasm] -> Enterochelin [extracellular space] + H+ [cytosol]
   MetaNetX MNXR99548

9. Hydrogen sulfide oxidation
   Hydrogen sulfide + 2 O2 -> 2 H+ + Sulfate  (cytosol)
   Genes: none (spontaneous)
   MetaNetX MNXR100493

10. Mercury (Hg+2) ABC transporter (periplasm)
   ATP [cytosol] + H2O [cytosol] + Mercury charged 2 [cytosol] -> ADP [cytosol] + H+ [cytosol] + Mercury charged 2 [periplasm] + Phosphate [cytosol]
   Genes: k141_35_63
   MetaNetX MNXR100623

11. Potassium transport in via proton symport (periplasm)
   H+ [periplasm] + Potassium [periplasm] -> H+ [cytosol] + Potassium [cytosol]
   Genes: k141_44_12
   Rhea 28490, 28491; MetaNetX MNXR100951

12. Magnesium (Mg+2) ABC transporter (ubtake, periplasm), EC 3.6.3.2
   ATP [cytosol] + H2O [cytosol] + Magnesium [periplasm] -> ADP [cytosol] + H+ [cytosol] + Magnesium [cytosol] + Phosphate [cytosol]
   Genes: k141_57_61 or k141_6_31
   Rhea 10260, 10261; MetaNetX MNXR101505

13. Sodium proton antiporter (H:NA is 2) (periplasm)
   2 H+ [periplasm] + Sodium [cytosol] -> 2 H+ [cytosol] + Sodium [periplasm]
   Genes: k141_111_53
   Rhea 29251, 29252; MetaNetX MNXR101915

14. Ammonia reversible transport (periplasm)
   Ammonium [periplasm] <-> Ammonium [cytosol]
   Genes: k141_109_9 (can also be spontaneous)
   Rhea 28747, 28748; MetaNetX MNXR101950

15. O2 transport via diffusion (periplasm)
   O2 [periplasm] <-> O2 [cytosol]
   Genes: none (spontaneous)
   MetaNetX MNXR102090

16. Phosphate reversible transport via symport (periplasm)
   H+ [periplasm] + Phosphate [periplasm] -> H+ [cytosol] + Phosphate [cytosol]
   Genes: k141_87_11
   Rhea 29939, 29940; MetaNetX MNXR102872

17. Phosphate transport via ABC system (uptake, periplasm), EC 3.6.3.27
   ATP [cytosol] + H2O [cytosol] + Phosphate [periplasm] -> ADP [cytosol] + H+ [cytosol] + 2 Phosphate [cytosol]
   Genes: (k141_98_32 and k141_98_34) or (k141_98_32 and k141_98_33 and k141_98_34) or (k141_98_32 and k141_98_33 and k141_98_34 and k141_98_35)
   Rhea 24440, 24441; MetaNetX MNXR102870

18. Salmochelin S4 Fe III transport via ABC system periplasm
   ATP [cytosol] + H2O [cytosol] + Salmochelin-S4-Fe-III [periplasm] -> ADP [cytosol] + H+ [cytosol] + Phosphate [cytosol] + Salmochelin-S4-Fe-III [cytosol]
   MetaNetX MNXR104256

19. Salmochelin S4 Fe III reduction Fe III unloading
   Flavin adenine dinucleotide reduced + 2 Salmochelin-S4-Fe-III -> Flavin adenine dinucleotide oxidized + 2 Fe2+ + 4 H+ + 2 Salmochelin-S4  (cytosol)
   MetaNetX MNXR104253

20. Salmochelin S4 transport secretion periplasm
   H+ [periplasm] + Salmochelin-S4 [periplasm] -> H+ [cytosol] + Salmochelin-S4 [extracellular space]
   MetaNetX MNXR104261

21. Selenite transport via diffusion, cytosol
   Selenite [extracellular space] <-> Selenite [cytosol]
   Rhea 34891, 34892; MetaNetX MNXR104325

22. Selenatenate transport via ABC system (periplasm)
   ATP [cytosol] + H2O [cytosol] + Selenate [periplasm] -> ADP [cytosol] + H+ [cytosol] + Phosphate [cytosol] + Selenate [cytosol]
   Genes: k141_18_19 or k141_45_37 or k141_98_67 or (k141_54_3 and k141_98_67)

23. SELt
   Selenate [extracellular space] <-> Selenate [cytosol]

24. Selenate transport via proton symport (periplasm)
   2 H+ [periplasm] + Selenate [periplasm] -> 2 H+ [cytosol] + Selenate [cytosol]
   Genes: k141_45_37
   MetaNetX MNXR104328

25. Selenite ABC transporter (periplasm)
   ATP [cytosol] + H2O [cytosol] + Selenite [periplasm] -> ADP [cytosol] + H+ [cytosol] + Phosphate [cytosol] + Selenite [cytosol]
   Genes: k141_45_37

26. Selenite transport via proton symport (periplasm)
   H+ [periplasm] + Selenite [periplasm] -> H+ [cytosol] + Selenite [cytosol]
   Genes: k141_45_37
   MetaNetX MNXR104445

27. Sulfate transport via ABC system (periplasm), EC 3.6.3.25
   ATP [cytosol] + H2O [cytosol] + Sulfate [periplasm] -> ADP [cytosol] + H+ [cytosol] + Phosphate [cytosol] + Sulfate [cytosol]
   Genes: k141_109_20 or k141_35_14 or k141_45_37 or k141_98_67 or (k141_54_3 and k141_98_67)
   Rhea 10192, 10193; MetaNetX MNXR104655

28. Thiosulfate transport via ABC system (periplasm), EC 3.6.3.25
   ATP [cytosol] + H2O [cytosol] + Thiosulfate [periplasm] -> ADP [cytosol] + H+ [cytosol] + Phosphate [cytosol] + Thiosulfate [cytosol]
   Genes: k141_45_37 or k141_98_67 or (k141_54_3 and k141_98_67)
   Rhea 29871, 29872; MetaNetX MNXR104964

29. Cadmium (Cd+2) ABC transporter (periplasm), EC 3.6.3.3, 3.6.3.46
   ATP [cytosol] + Cadmium [cytosol] + H2O [cytosol] -> ADP [cytosol] + Cadmium [periplasm] + H+ [cytosol] + Phosphate [cytosol]
   Genes: k141_35_63 or k141_80_4
   Rhea 12132, 12133; MetaNetX MNXR96495

30. Cadmium (+2) transport in via permease (no H+)
   Cadmium [periplasm] -> Cadmium [cytosol]
   Rhea 28707, 28708; MetaNetX MNXR96499

31. Cadmium (Cd+2) transport out via proton antiport (periplasm)
   Cadmium [cytosol] + H+ [periplasm] -> Cadmium [periplasm] + H+ [cytosol]
   Genes: k141_1_23
   Rhea 28739, 28740; MetaNetX MNXR96497

32. Chloride transport out via proton antiport (2:1) (periplasm)
   2 Chloride [cytosol] + H+ [periplasm] -> 2 Chloride [periplasm] + H+ [cytosol]
   Genes: k141_111_48 or k141_113_4
   Rhea 29567, 29568; MetaNetX MNXR96796

33. Chloride ion transport in via diffusion (periplasm)
   Chloride [periplasm] -> Chloride [cytosol]
   Genes: k141_113_4

34. Cobalt (Co+2) ABC transporter (periplasm)
   ATP [cytosol] + Co2+ [cytosol] + H2O [cytosol] -> ADP [cytosol] + Co2+ [periplasm] + H+ [cytosol] + Phosphate [cytosol]
   Genes: k141_35_63 or (k141_15_3 and k141_98_18)
   Rhea 32779, 32780; MetaNetX MNXR96819

35. Cobalt II transport via ABC system periplasm I
   ATP [cytosol] + Co2+ [periplasm] + H2O [cytosol] -> ADP [cytosol] + Co2+ [cytosol] + H+ [cytosol] + Phosphate [cytosol]
   Genes: k141_41_17 or k141_63_14 or (k141_15_3 and k141_98_18)
   Rhea 32779, 32780; MetaNetX MNXR96862

36. Cobalt (Co+2) transport out via proton antiport (periplasm)
   Co2+ [cytosol] + H+ [periplasm] -> Co2+ [periplasm] + H+ [cytosol]
   Genes: k141_1_23
   MetaNetX MNXR96820

37. Manganese (Mn+2) transport out via proton antiport (periplasm)
   H+ [periplasm] + Manganese [cytosol] -> H+ [cytosol] + Manganese [periplasm]
   Genes: k141_1_23
   MetaNetX MNXR101669

38. Manganese Mn2 transport via ABC system periplasm, EC 3.6.3.35
   ATP [cytosol] + H2O [cytosol] + Manganese [periplasm] -> ADP [cytosol] + H+ [cytosol] + Manganese [cytosol] + Phosphate [cytosol]
   Genes: k141_18_19 or k141_98_18 or (k141_18_19 and k141_18_20)
   Rhea 17365, 17366; MetaNetX MNXR101680

39. Nickle (Ni+2) ABC transporter (periplasm), EC 3.6.3.24
   ATP [cytosol] + H2O [cytosol] + Nickel [cytosol] -> ADP [cytosol] + H+ [cytosol] + Nickel [periplasm] + Phosphate [cytosol]
   Genes: k141_102_58 or k141_35_63
   Rhea 15557, 15558; MetaNetX MNXR101955

40. Nickel transport via ABC system (uptake, periplasm), EC 3.6.3.24
   ATP [cytosol] + H2O [cytosol] + Nickel [periplasm] -> ADP [cytosol] + H+ [cytosol] + Nickel [cytosol] + Phosphate [cytosol]
   Genes: k141_15_3 or k141_57_52 or k141_57_61 or (k141_15_3 and k141_98_18) or (k141_57_53 and k141_57_54) or (k141_102_56 and k141_57_54 and k141_87_31) or (k141_102_58 and k141_57_53 and k141_57_54) or (k141_57_53 and k141_57_54 and k141_87_31)
   Rhea 15557, 15558; MetaNetX MNXR101959

41. Nickle (Ni+2) transport out via proton antiport (periplasm)
   H+ [periplasm] + Nickel [cytosol] -> H+ [cytosol] + Nickel [periplasm]
   Genes: k141_1_23
   MetaNetX MNXR101956

42. Zinc (Zn+2) ABC transporter, efflux (periplasm), EC 3.6.3.5
   ATP [cytosol] + H2O [cytosol] + Zinc [cytosol] -> ADP [cytosol] + H+ [cytosol] + Phosphate [cytosol] + Zinc [periplasm]
   Genes: k141_35_63 or k141_80_4
   Rhea 20621, 20622; MetaNetX MNXR105277

43. Zinc (Zn+2) transport via ABC system (periplasm), EC 3.6.3.5
   ATP [cytosol] + H2O [cytosol] + Zinc [periplasm] -> ADP [cytosol] + H+ [cytosol] + Phosphate [cytosol] + Zinc [cytosol]
   Genes: k141_16_34 or k141_18_19 or k141_91_1 or k141_93_41 or (k141_18_19 and k141_18_20)
   Rhea 29795, 29796; MetaNetX MNXR105281

44. Zinc (Zn+2) transport out via proton antiport (periplasm)
   H+ [periplasm] + Zinc [cytosol] -> H+ [cytosol] + Zinc [periplasm]
   Genes: k141_1_23
   Rhea 28839, 28840; MetaNetX MNXR105278

Genes: k141_35_63, k141_80_4, k141_1_23, k141_111_48, k141_113_4, k141_15_3, k141_98_18, k141_41_17, k141_63_14, k141_111_70, k141_18_19, k141_97_37, k141_16_34, k141_91_1, k141_93_41, k141_98_67, k141_44_12, k141_57_61, k141_6_31, k141_18_20, k141_111_53, k141_109_9, k141_102_58, k141_57_52, k141_57_53, k141_57_54, k141_102_56, k141_87_31, k141_87_11, k141_98_32, k141_98_34, k141_98_33, k141_98_35, k141_45_37, k141_54_3, k141_109_20, k141_35_14

Subsystem: Inorganic Ion Transport and Metabolism